AGORA2 Shigella flexneri 2a str 301: Drug metabolism
Organism: Shigella flexneri 2a str 301
181 reactions and 3 genes.

1. 1-hydroxy S-ibuprofen beta-glucuronidase
   1-hydroxy S-ibuprofen-glucuronide + H2O → 1-hydroxy S-ibuprofen + D-glucuronate + H+  (cytosol)
   Genes: 198214.7.1935_56.peg

2. 1-OH-midazolam-glucuronide beta-glucuronidase
   1-OH-midazolam-glucuronide + H2O → 1-OH-midazolam + D-glucuronate  (cytosol)
   Genes: 198214.7.1935_56.peg

3. 2-hydroxy-atorvastatin-acyl-glucuronide beta-glucuronidase
   2-hydroxy-atorvastatin-acyl-glucuronide + H2O → 2-hydroxy-atorvastatin-acid / ortho-hydroxy-atorvastatin acid + D-glucuronate + H+  (cytosol)
   Genes: 198214.7.1935_56.peg

4. 2-hydroxy-atorvastatin-lactone-glucuronide beta-glucuronidase
   2-hydroxy-atorvastatin-lactone-glucuronide + H2O → 2-hydroxy-atorvastatin-lactone / ortho-hydroxy-atorvastatin lactone + D-glucuronate  (cytosol)
   Genes: 198214.7.1935_56.peg

5. 2-hydroxy-S-ibuprofen beta-glucuronidase
   2-hydroxy S-ibuprofen-glucuronide + H2O → 2-hydroxy-S-ibuprofen + D-glucuronate + H+  (cytosol)
   Genes: 198214.7.1935_56.peg

6. 2-Hydroxy Carbamazepine Glucuronide beta-glucuronidase
   2-Hydroxy Carbamazepine Glucuronide + H2O → 2-Hydroxycarbamazepine + D-glucuronate  (cytosol)
   Genes: 198214.7.1935_56.peg

7. 2-Hydroxymetronidazole Glucuronide beta-glucuronidase
   2-Hydroxymetronidazole Glucuronide + H2O → 2-Hydroxymetronidazole + D-glucuronate  (cytosol)
   Genes: 198214.7.1935_56.peg

8. 3-hydroxy S-ibuprofen beta-glucuronidase
   3-hydroxy S-ibuprofen-glucuronide + H2O → 3-hydroxy S-ibuprofen + D-glucuronate + H+  (cytosol)
   Genes: 198214.7.1935_56.peg

9. 3-Hydroxy Carbamazepine Glucuronide beta-glucuronidase
   3-Hydroxy Carbamazepine Glucuronide + H2O → 3-Hydroxycarbamazepine + D-glucuronate  (cytosol)
   Genes: 198214.7.1935_56.peg

10. 3-Hydroxydesloratadine Glucuronide beta-glucuronidase
   3-Hydroxydesloratadine Glucuronide + H2O → 3-Hydroxydesloratadine + D-glucuronate  (cytosol)
   Genes: 198214.7.1935_56.peg

11. 3-Hydroxy N-Desethylamiodarone Glucuronide (3-Hydroxy_MDEA_Glc) (M15) beta-glucuronidase
   3-Hydroxy N-Desethylamiodarone Glucuronide (3-Hydroxy_MDEA_Glc) (M15) + H2O → 3-Hydroxy N-Desethylamiodarone (3-Hydroxy_MDEA) (M8) + D-glucuronate  (cytosol)
   Genes: 198214.7.1935_56.peg

12. 3-Hydroxymorphinan O-Glucuronide beta-glucuronidase
   3-Hydroxymorphinan O-Glucuronide + H2O → 3-Hydroxymorphinan + D-glucuronate  (cytosol)
   Genes: 198214.7.1935_56.peg

13. 4-Dehydroxytempol 1-O-Glucuronide beta-glucuronidase
   4-Dehydroxytempol 1-O-Glucuronide + H2O → 4-Dehydroxytempol + D-glucuronate + H+  (cytosol)
   Genes: 198214.7.1935_56.peg

14. 4-OH-midazolam-glucuronide beta-glucuronidase
   4-OH-midazolam-glucuronide + H2O → 4-OH-midazolam + D-glucuronate  (cytosol)
   Genes: 198214.7.1935_56.peg

15. 4-Hydroxydiclofenac Glucuronide beta-glucuronidase
   4-Hydroxydiclofenac Glucuronide + H2O → 4-Hydroxydiclofenac + D-glucuronate + H+  (cytosol)
   Genes: 198214.7.1935_56.peg

16. 4-Hydroxybenzyl Ketoprofen Glucuronide beta-glucuronidase
   4-Hydroxybenzyl Ketoprofen Glucuronide + H2O → 4-Hydroxybenzyl Ketoprofen + D-glucuronate + H+  (cytosol)
   Genes: 198214.7.1935_56.peg

17. 4-Hydroxy Levamisole Glucuronide beta-glucuronidase
   4-Hydroxy Levamisole Glucuronide + H2O → 4-Hydroxy Levamisole (M1) + D-glucuronate  (cytosol)
   Genes: 198214.7.1935_56.peg

18. 4-Hydroxymethamphetamine Glucuronide beta-glucuronidase
   4-Hydroxymethamphetamine Glucuronide + H2O → 4-Hydroxymethamphetamine + D-glucuronate + H+  (cytosol)
   Genes: 198214.7.1935_56.peg

19. 4-Hydroxypropranolol Glucuronide beta-glucuronidase
   4-Hydroxypropranolol Glucuronide + H2O → 4-Hydroxypropanolol + D-glucuronate  (cytosol)
   Genes: 198214.7.1935_56.peg

20. 4-Hydroxy Triazolam Glucuronide beta-glucuronidase
   4-Hydroxy Triazolam Glucuronide + H2O → 4-Hydroxytriazolam + D-glucuronate  (cytosol)
   Genes: 198214.7.1935_56.peg

21. 4-Hydroxyvoriconazole Glucuronide beta-glucuronidase
   4-Hydroxyvoriconazole Glucuronide + H2O → 4-Hydroxyvoriconazole + D-glucuronate + H+  (cytosol)
   Genes: 198214.7.1935_56.peg

22. Dihydrouracil Dehydrogenase (NADP) (5,6-dihydro-fluorouracil)
   5,6-Dihydro-5-fluorouracil + NADP+ ⇌ 5-Fluorouracil + H+ + NADPH  (cytosol)
   Genes: 198214.7.2673_36.peg or 198214.7.2674_36.peg

23. 5-hydroxy-fluvastatin-glucuronide beta-glucuronidase
   5-hydroxy-fluvastatin-glucuronide + H2O → 5-hydroxy-fluvastatin + D-glucuronate  (cytosol)
   Genes: 198214.7.1935_56.peg

24. 5-Hydroxy-Sulfapyridine-O-Glucuronide beta-glucuronidase
   5-Hydroxy-Sulfapyridine-O-Glucuronide + H2O → 5-Hydroxy-Sulfapyridine + D-glucuronate + H+  (cytosol)
   Genes: 198214.7.1935_56.peg

25. 6-beta-OH-gliclazide-glucuronide beta-glucuronidase
   6-beta-OH-gliclazide-glucuronide + H2O → 6-beta-OH-gliclazide + D-glucuronate  (cytosol)
   Genes: 198214.7.1935_56.peg

26. 6-hydroxy-fluvastatin-glucuronide beta-glucuronidase
   6-hydroxy-fluvastatin-glucuronide + H2O → 6-hydroxy-fluvastatin + D-glucuronate  (cytosol)
   Genes: 198214.7.1935_56.peg

27. 7-beta-OH-gliclazide beta-glucuronidase
   7-beta-OH-gliclazide-glucuronide + H2O → 7-beta-OH-gliclazide + D-glucuronate  (cytosol)
   Genes: 198214.7.1935_56.peg

28. 7-hydroxy-Efavirenz Glucuronide beta-glucuronidase
   7-hydroxy-Efavirenz Glucuronide + H2O → 7-hydroxy-Efavirenz + D-glucuronate + H+  (cytosol)
   Genes: 198214.7.1935_56.peg

29. 8 14-Dihydroxyefavirenz Glucuronide beta-glucuronidase
   8,14-Dihydroxyefavirenz Glucuronide + H2O → 8,14-Dihydroxyefavirenz + D-glucuronate + H+  (cytosol)
   Genes: 198214.7.1935_56.peg

30. 8-hydroxy-Efavirenz Glucuronide beta-glucuronidase
   8-hydroxy-Efavirenz Glucuronide + H2O → 8-hydroxy-Efavirenz + D-glucuronate + H+  (cytosol)
   Genes: 198214.7.1935_56.peg

31. Acetaminophen glucuronide beta-glucuronidase
   Acetaminophen glucuronide + H2O → acetaminophen/ paracetamol + D-glucuronate  (cytosol)
   Genes: 198214.7.1935_56.peg

32. Acetaminophen Glucuronide beta-glucuronidase
   Acetaminophen Glucuronide + H2O → acetaminophen/ paracetamol + D-glucuronate  (cytosol)
   Genes: 198214.7.1935_56.peg

33. Acetyl 4-Aminobenzoylglycine Glucuronide beta-glucuronidase
   Acetyl 4-Aminobenzoylglycine Glucuronide + H2O → Acetyl 4-Aminobenzoylglycine + D-glucuronate  (cytosol)
   Genes: 198214.7.1935_56.peg

34. Glycerone Phosphate Phosphohydrolase (Fostamatinib), periplasmatic
   O2 [periplasm] + R788 (Fostamatinib) [periplasm] → CO2 [periplasm] + H+ [cytosol] + phosphate [cytosol] + R406 [periplasm]

35. 4-Hydroxyalprazolam Glucuronide beta-glucuronidase
   4-Hydroxyalprazolam Glucuronide + H2O → 4-Hydroxyalprazolam + D-glucuronate  (cytosol)
   Genes: 198214.7.1935_56.peg

36. Alpha-Hydroxyalprazolam Glucuronide beta-glucuronidase
   Alpha-Hydroxyalprazolam Glucuronide + H2O → Alpha-Hydroxyalprazolam + D-glucuronate  (cytosol)
   Genes: 198214.7.1935_56.peg

37. Desmethylalfentanil Glucuronide (AM14 Glucuronide) beta-glucuronidase
   Desmethylalfentanil Glucuronide (AM14 Glucuronide) + H2O → Desmethylalfentanil (AM14) + D-glucuronate + H+  (cytosol)
   Genes: 198214.7.1935_56.peg

38. AM1c-glucuronide (cyclosporine) beta-glucuronidase
   AM1c-glucuronide (cyclosporine) + H2O → AM1c (cyclosporine) + D-glucuronate  (cytosol)
   Genes: 198214.7.1935_56.peg

39. N-(4-Hydroxyphenyl)Propanamide Glucuronide (AM5 Glucuronide) beta-glucuronidase
   N-(4-Hydroxyphenyl)Propanamide Glucuronide (AM5 Glucuronide) + H2O → N-(4-Hydroxyphenyl)Propanamide (AM5) + D-glucuronate + H+  (cytosol)
   Genes: 198214.7.1935_56.peg

40. Desmethylnoralfentanil Glucuronide (AM6 Glucuronide) beta-glucuronidase
   Desmethylnoralfentanil Glucuronide (AM6 Glucuronide) + H2O → Desmethylnoralfentanil (AM6) + D-glucuronate + H+  (cytosol)
   Genes: 198214.7.1935_56.peg

41. Carboxylamiodarone Glucuronide (M19) beta-glucuronidase
   Carboxylamiodarone Glucuronide (M19) + H2O → Carboxylamiodarone (M12) + D-glucuronate + H+  (cytosol)
   Genes: 198214.7.1935_56.peg

42. Amiodarone Glucuronide (M16) beta-glucuronidase
   Amiodarone Glucuronide (M16) + H2O → Amiodarone + D-glucuronate + H+  (cytosol)
   Genes: 198214.7.1935_56.peg

43. Amantadine M6 Glucuronide beta-glucuronidase
   Amantadine M6 Glucuronide + H2O → Oxidation Product Of M3 M6 + D-glucuronate  (cytosol)
   Genes: 198214.7.1935_56.peg

44. 4-Aminobenzoylglycine Glucuronide beta-glucuronidase
   4-Aminobenzoylglycine Glucuronide + H2O → 4-Aminobenzoylglycine + D-glucuronate  (cytosol)
   Genes: 198214.7.1935_56.peg

45. atorvastatin-acyl-glucuronide / G2 beta-glucuronidase
   atorvastatin-acyl-glucuronide / G2 → atorvastatin-lactone + D-glucuronate  (cytosol)
   Genes: 198214.7.1935_56.peg

46. atorvastatin-ether-glucuronide -G1 beta-glucuronidase
   atorvastatin-ether-glucuronide -G1 + 2 H2O → atorvastatin-acid + 2 D-glucuronate  (cytosol)
   Genes: 198214.7.1935_56.peg

47. atorvastatin-lactone-ether-glucuronide / G3 beta-glucuronidase
   atorvastatin-lactone-ether-glucuronide / G3 + H2O → atorvastatin-lactone + D-glucuronate  (cytosol)
   Genes: 198214.7.1935_56.peg

48. Bis-(P-Hydroxy-Phenyl)-Pyridyl-2-Methane Glucuronide beta-glucuronidase
   Bis-(P-Hydroxy-Phenyl)-Pyridyl-2-Methane Glucuronide + H2O → (Bis-(P-Hydroxyphenyl)-Pyridyl-2-Methane + D-glucuronate + H+  (cytosol)
   Genes: 198214.7.1935_56.peg

49. BILR M10 beta-glucuronidase
   BILR M10 + H2O → BILR 355 + D-glucuronate + H+  (cytosol)
   Genes: 198214.7.1935_56.peg

50. BILR M12 beta-glucuronidase
   BILR M12 + H2O → BILR M7 + D-glucuronate + H+  (cytosol)
   Genes: 198214.7.1935_56.peg

51. BILR M15 beta-glucuronidase
   BILR M15 + H2O → BILR M14 + D-glucuronate + H+  (cytosol)
   Genes: 198214.7.1935_56.peg

52. BILR M16 beta-glucuronidase
   BILR M16 + H2O → BILR 355 + D-glucuronate + H+  (cytosol)
   Genes: 198214.7.1935_56.peg

53. Bosentan Glucuronide beta-glucuronidase
   Bosentan Glucuronide + H2O → Bosentan + D-glucuronate + H+  (cytosol)
   Genes: 198214.7.1935_56.peg

54. Benzoic Acid Glucuronide beta-glucuronidase
   Benzoic Acid Glucuronide + H2O → benzoate + D-glucuronate + H+  (cytosol)
   Genes: 198214.7.1935_56.peg

55. Chloramphenicol Microbiota nitroreduction, periplasmatic
   Chloramphenicol [periplasm] + H+ [cytosol] + NADPH [cytosol] ⇌ H2O [cytosol] + NADP+ [cytosol] + Nitrosochloramphenicol [periplasm]

56. S-carboxy ibuprofen beta-glucuronidase
   S-carboxy ibuprofen glucuronide + H2O → S-carboxy ibuprofen + D-glucuronate + H+  (cytosol)
   Genes: 198214.7.1935_56.peg

57. Carbamazepine Glucuronide beta-glucuronidase
   Carbamazepine Glucuronide + H2O → Carbamazepine + D-glucuronate  (cytosol)
   Genes: 198214.7.1935_56.peg

58. Cytochrome Cbb3 oxidase (Ubiquinol), periplasmatic
   4 H+ [cytosol] + 0.5 O2 [cytosol] + Ubiquinol-8 [cytosol] → H2O [cytosol] + 4 H+ [periplasm] + Ubiquinone-8 [cytosol]

59. CD6168 Glucuronide beta-glucuronidase
   CD6168 Glucuronide + H2O → CD6168 + D-glucuronate + 2 H+  (cytosol)
   Genes: 198214.7.1935_56.peg

60. Chloramphenicol 3-Glucuronide beta-glucuronidase
   Chloramphenicol 3-Glucuronide + H2O → Chloramphenicol + D-glucuronate  (cytosol)
   Genes: 198214.7.1935_56.peg

61. Carboxycelecoxib Glucuronide beta-glucuronidase
   Carboxycelecoxib Glucuronide + H2O → Carboxycelecoxib + D-glucuronate + H+  (cytosol)
   Genes: 198214.7.1935_56.peg

62. Celecoxib Glucuronide beta-glucuronidase
   Celecoxib Glucuronide + H2O → Celecoxib + D-glucuronate  (cytosol)
   Genes: 198214.7.1935_56.peg

63. Clopidogrel Acyl-Beta-D-Glucuronide beta-glucuronidase
   Clopidogrel Acyl-Beta-D-Glucuronide + H2O → Clopidogrel Carboxylic Acid + D-glucuronate  (cytosol)
   Genes: 198214.7.1935_56.peg

64. cerivastatin-M1-glucuronide beta-glucuronidase
   cerivastatin-M1-glucuronide + H2O → cerivastatin-M1 + D-glucuronate  (cytosol)
   Genes: 198214.7.1935_56.peg

65. cerivastatin-M23-glucuronide beta-glucuronidase
   cerivastatin-M23-glucuronide + H2O → cerivastatin-M23 + D-glucuronate  (cytosol)
   Genes: 198214.7.1935_56.peg

66. Clonazepam Microbiota nitroreduction, periplasmatic
   Clonazepam [periplasm] + 3 H+ [cytosol] + 3 NADPH [cytosol] ⇌ 7-Aminoclonazepam [periplasm] + 2 H2O [cytosol] + 3 NADP+ [cytosol]

67. Deaminated Amiodarone Glucuronide (M14) beta-glucuronidase
   Deaminated Amiodarone Glucuronide (M14) + H2O → Deaminated Amiodarone (M5) + D-glucuronate  (cytosol)
   Genes: 198214.7.1935_56.peg

68. Diclofenac Acyl Glucuronide beta-glucuronidase
   Diclofenac Acyl Glucuronide + H2O → Diclofenac + D-glucuronate + H+  (cytosol)
   Genes: 198214.7.1935_56.peg

69. Di-N-Desethylamiodarone Glucuronide Conjugate (DDEA_Glc) beta-glucuronidase
   Di-N-Desethylamiodarone Glucuronide Conjugate (DDEA_Glc) + H2O → Di-N-Desethylamiodarone (DDEA) + D-glucuronate  (cytosol)
   Genes: 198214.7.1935_56.peg

70. Desmethylastemozole Glucuronide beta-glucuronidase
   Desmethylastemozole Glucuronide + H2O → Desmethylastemizole + D-glucuronate  (cytosol)
   Genes: 198214.7.1935_56.peg

71. Digoxin 16-Glucuronide beta-glucuronidase
   Digoxin 16-Glucuronide + H2O → Digoxin + D-glucuronate + H+  (cytosol)
   Genes: 198214.7.1935_56.peg

72. Deleobuvir Glucuronide beta-glucuronidase
   Deleobuvir Glucuronide + H2O → Deleobuvir + D-glucuronate + 2 H+  (cytosol)
   Genes: 198214.7.1935_56.peg

73. Donepezil Metabolite M11 beta-glucuronidase
   Donepezil Metabolite M11 + H2O → 6-O-Desmethyldonepezil + D-glucuronate  (cytosol)
   Genes: 198214.7.1935_56.peg

74. Donepezil Metabolite M12 beta-glucuronidase
   Donepezil Metabolite M12 + H2O → 5-O-Desmethyl Donepezil + D-glucuronate  (cytosol)
   Genes: 198214.7.1935_56.peg

75. Donepezil Metabolite M13 beta-glucuronidase
   Donepezil Metabolite M13 + H2O → Donepezil Metabolite M9 + D-glucuronate  (cytosol)
   Genes: 198214.7.1935_56.peg

76. Donepezil Metabolite M14 beta-glucuronidase
   Donepezil Metabolite M14 + H2O → Donepezil Metabolite M9 + D-glucuronate  (cytosol)
   Genes: 198214.7.1935_56.peg

77. Etravarine Dihydroxylated Glucuronide beta-glucuronidase
   Etravarine Dihydroxylated Glucuronide + H2O → Etravarine Dihydroxylated (M4, M5, M6) + D-glucuronate + H+  (cytosol)
   Genes: 198214.7.1935_56.peg

78. Dihydroxyvoriconazole Glucuronide beta-glucuronidase
   Dihydroxyvoriconazole Glucuronide + H2O → Dihydroxyvoriconazole + D-glucuronate + H+  (cytosol)
   Genes: 198214.7.1935_56.peg

79. Dextrorphan O-Glucuronide beta-glucuronidase
   Dextrorphan O-Glucuronide + H2O → Dextrorphan + D-glucuronate + H+  (cytosol)
   Genes: 198214.7.1935_56.peg

80. Efavirenz Glucuronide beta-glucuronidase
   Efavirenz Glucuronide + H2O → Efavirenz + D-glucuronate + H+  (cytosol)
   Genes: 198214.7.1935_56.peg

81. Eltrombopag Glucuronide (M2) beta-glucuronidase
   Eltrombopag Glucuronide (M2) + H2O → Eltrombopag + D-glucuronate + H+  (cytosol)
   Genes: 198214.7.1935_56.peg

82. Eltrombopag M4 (Glucuronide Conjugate) beta-glucuronidase
   Eltrombopag M4 (Glucuronide Conjugate) + H2O → D-glucuronate + H+ + Sb_Y (Intermediate Of M4)  (cytosol)
   Genes: 198214.7.1935_56.peg

83. Estradiol-17-glucuronide beta-glucuronidase
   17beta-estradiol 3-glucosiduronic acid + H2O → Estradiol c + D-glucuronate + H+  (cytosol)
   Genes: 198214.7.1935_56.peg

84. Estriol-16-glucuronide beta-glucuronidase
   16-Glucuronide-estriol + H2O → Estriol c + D-glucuronate + H+  (cytosol)
   Genes: 198214.7.1935_56.peg

85. Estrone-3-glucuronide beta-glucuronidase
   estrone 3-glucosiduronic acid + H2O → Estrone cytosol + D-glucuronate + H+  (cytosol)
   Genes: 198214.7.1935_56.peg

86. Ezetimibe Glucuronide beta-glucuronidase
   Ezetimibe Glucuronide + H2O → Ezetimibe + D-glucuronate  (cytosol)
   Genes: 198214.7.1935_56.peg

87. fluvstatin-glucuronide beta-glucuronidase
   fluvstatin-glucuronide + H2O → fluvastatin + D-glucuronate  (cytosol)
   Genes: 198214.7.1935_56.peg

88. des-isopropyl-dihydro-fluvastatin-tetranor-glucuronide beta-glucuronidase
   des-isopropyl-dihydro-fluvastatin-tetranor-glucuronide + H2O → des-isopropyl-dihydro-fluvastatin-tetranor + D-glucuronate  (cytosol)
   Genes: 198214.7.1935_56.peg

89. Galantamine Glucuronide beta-glucuronidase
   Galantamine Glucuronide + H2O → D-glucuronate + Galantamine  (cytosol)
   Genes: 198214.7.1935_56.peg

90. Gemfibrozil 1-O-Beta-Glucuronide beta-glucuronidase
   Gemfibrozil 1-O-Beta-Glucuronide + H2O → D-glucuronate + Gemfibrozil + H+  (cytosol)
   Genes: 198214.7.1935_56.peg

91. M3 Glucuronide beta-glucuronidase
   M3 Glucuronide + H2O → D-glucuronate + Gemfibrozil M3 (Benzoic Acid Metabolite) + H+  (cytosol)
   Genes: 198214.7.1935_56.peg

92. M2 Glucuronide beta-glucuronidase
   M2 Glucuronide + H2O → D-glucuronate + Gemfibrozil M2 (Benzyl Alcohol Metabolite) + H+  (cytosol)
   Genes: 198214.7.1935_56.peg

93. M1 Glucuronide beta-glucuronidase
   M1 Glucuronide + H2O → D-glucuronate + Gemfibrozil M1 (4-Ring Hydroxylated Metabolite) + H+  (cytosol)
   Genes: 198214.7.1935_56.peg

94. glucuronide-thiomethyl-acetaminophen conjugate beta-glucuronidase
   glucuronide-thiomethyl-acetaminophen conjugate + H2O → D-glucuronate + thiomethyl-conjugate-acetaminophen  (cytosol)
   Genes: 198214.7.1935_56.peg

95. H+/K+ Gastric/Non-Gastric P-ATPase And ABC ATPase, periplasmatic, EC 3.6.3.10, 3.6.3.12
   ATP [cytosol] + H2O [cytosol] + potassium [periplasm] → ADP [cytosol] + H+ [periplasm] + potassium [cytosol] + phosphate [cytosol]

96. Hesperetin 3 7-Diglucuronide beta-glucuronidase
   H2O + Hesperetin 3,7-Diglucuronide → D-glucuronate + Hesperetin 7-O-Glucuronide (Aglycone Of Hesperidin)  (cytosol)
   Genes: 198214.7.1935_56.peg

97. Hesperetin 7-O-Glucuronide (Aglycone Of Hesperidin) beta-glucuronidase
   H2O + Hesperetin 7-O-Glucuronide (Aglycone Of Hesperidin) → D-glucuronate + Hesperetin  (cytosol)
   Genes: 198214.7.1935_56.peg

98. Hesperetin 3 7-Diglucuronide beta-glucuronidase
   H2O + Hesperetin 3,7-Diglucuronide → D-glucuronate + Hesperetin 3-O-Glucuronide (Aglycone Of Hesperidin)  (cytosol)
   Genes: 198214.7.1935_56.peg

99. Hesperetin 3-O-Glucuronide (Aglycone Of Hesperidin) beta-glucuronidase
   H2O + Hesperetin 3-O-Glucuronide (Aglycone Of Hesperidin) → D-glucuronate + Hesperetin  (cytosol)
   Genes: 198214.7.1935_56.peg

100. Hesperetin 3-O-Glucuronide 7-Sulfate beta-glucuronidase
   H2O + Hesperetin 3-O-Glucuronide 7-Sulfate → D-glucuronate + H+ + Hesperetin 7-O-Sulfate  (cytosol)
   Genes: 198214.7.1935_56.peg

101. Hesperetin 7-O-Glucuronide 3-Sulfate beta-glucuronidase
   H2O + Hesperetin 7-O-Glucuronide 3-Sulfate → D-glucuronate + H+ + Hesperetin 3-O-Sulfate  (cytosol)
   Genes: 198214.7.1935_56.peg

102. ibuprofen acyl glucuronide beta-glucuronidase
   H2O + ibuprofen acyl glucuronide → D-glucuronate + H+ + ibuprofen-S  (cytosol)
   Genes: 198214.7.1935_56.peg

103. Indomethacin Glucuronide beta-glucuronidase
   H2O + Indomethacin Glucuronide → D-glucuronate + H+ + Indomethacin  (cytosol)
   Genes: 198214.7.1935_56.peg

104. Indanyl Glucuronide M1 beta-glucuronidase
   H2O + Indanyl Glucuronide M1 → D-glucuronate + H+ + Indinavir  (cytosol)
   Genes: 198214.7.1935_56.peg

105. Isosorbide 5-Mononitrate 2-Beta-D-Glucuronide beta-glucuronidase
   H2O + Isosorbide 5-Mononitrate 2-Beta-D-Glucuronide → D-glucuronate + Isosorbide 5-Mononitrate  (cytosol)
   Genes: 198214.7.1935_56.peg

106. Ketoprofen Glucuronide beta-glucuronidase
   H2O + Ketoprofen Glucuronide → D-glucuronate + H+ + Ketoprofen (2-(3-Benzoylphenyl)Propionic Acid)  (cytosol)
   Genes: 198214.7.1935_56.peg

107. Losartan-N1-glucuronide beta-glucuronidase
   H2O + Losartan-N1-glucuronide → D-glucuronate + H+ + Losartan  (cytosol)
   Genes: 198214.7.1935_56.peg

108. Losartan-M4 (glucuronide derivative) beta-glucuronidase
   H2O + Losartan-M4 (glucuronide derivative) → D-glucuronate + H+ + Losartan-E3174/ losartan-M6  (cytosol)
   Genes: 198214.7.1935_56.peg

109. Losartan-N2-glucuronide / Losartan-M7 beta-glucuronidase
   H2O + Losartan-N2-glucuronide / Losartan-M7 → D-glucuronate + H+ + Losartan  (cytosol)
   Genes: 198214.7.1935_56.peg

110. Midazolam-glucuronide beta-glucuronidase
   H2O + Midazolam-Glucuronide → D-glucuronate + H+ + Midazolam  (cytosol)
   Genes: 198214.7.1935_56.peg

111. Midazolam Glucuronide beta-glucuronidase
   H2O + Midazolam Glucuronide → D-glucuronate + Midazolam  (cytosol)
   Genes: 198214.7.1935_56.peg

112. Misonidazole Glucuronide beta-glucuronidase
   H2O + Misonidazole Glucuronide → D-glucuronate + Misonidazole  (cytosol)
   Genes: 198214.7.1935_56.peg

113. Morphine 3-Glucuronide beta-glucuronidase
   H2O + Morphine 3-Glucuronide → D-glucuronate + H+ + Morphine  (cytosol)
   Genes: 198214.7.1935_56.peg

114. Morphine 6-Glucuronide beta-glucuronidase
   H2O + Morphine 6-Glucuronide → D-glucuronate + H+ + Morphine  (cytosol)
   Genes: 198214.7.1935_56.peg

115. Metronidazole Beta-D-Glucuronide beta-glucuronidase
   H2O + Metronidazole Beta-D-Glucuronide → D-glucuronate + Metronidazole  (cytosol)
   Genes: 198214.7.1935_56.peg

116. Nisoldipine (M5) Glucuronide beta-glucuronidase
   H2O + Nisoldipine (M5) Glucuronide → D-glucuronate + H+ + Nisoldipine (M5)  (cytosol)
   Genes: 198214.7.1935_56.peg

117. Norverapamil Glucuronide beta-glucuronidase
   H2O + H+ + Norverapamil Glucuronide → D-glucuronate + Norverapamil  (cytosol)
   Genes: 198214.7.1935_56.peg

118. beta-glucuronidase reaction product export Norverapamil, periplasmatic
   Norverapamil [cytosol] → Norverapamil [periplasm]

119. Nitrazepam Microbiota nitroreduction, periplasmatic
   3 H+ [periplasm] + 3 NADPH [cytosol] + Nitrazepam, Benzalin, Neozepam [periplasm] ⇌ 7-Amino Nitrozepam [periplasm] + 2 H2O [periplasm] + 3 NADP+ [cytosol]

120. N-Hydroxylated Phenacetin Glucuronide beta-glucuronidase
   N-Hydroxylated Phenacetin Glucuronide + H2O → N-Hydroxylated Phenacetin + D-glucuronate  (cytosol)
   Genes: 198214.7.1935_56.peg

121. O-Desmethylepigalantamine Glucuronide beta-glucuronidase
   H2O + O-Desmethylepigalantamine Glucuronide → D-glucuronate + O-Desmethylepigalantamine  (cytosol)
   Genes: 198214.7.1935_56.peg

122. O-Desmethylgalantamine Glucuronide beta-glucuronidase
   H2O + O-Desmethylgalantamine Glucuronide → D-glucuronate + O-Desmethylgalantamine  (cytosol)
   Genes: 198214.7.1935_56.peg

123. Etravarine Monohydroxylated Glucuronide (M7) beta-glucuronidase
   H2O + Etravarine Monohydroxylated Glucuronide (M7) → D-glucuronate + H+ + Etravarine Monohydroxylated (M1, M2, M3)  (cytosol)
   Genes: 198214.7.1935_56.peg

124. Phenobarbital O-Glucuronide beta-glucuronidase
   H2O + Phenobarbital O-Glucuronide → D-glucuronate + P-Hydroxyphenobarbital  (cytosol)
   Genes: 198214.7.1935_56.peg

125. 3-(3-Hydroxyphenyl)Propionate Glucuronide beta-glucuronidase
   H2O + 3-(3-Hydroxyphenyl)Propionate Glucuronide → D-glucuronate + p-hydroxyphenylpropionic acid  (cytosol)
   Genes: 198214.7.1935_56.peg

126. Phenacetin Glucuronide beta-glucuronidase
   H2O + Phenacetin Glucuronide → N-Hydroxylated Phenacetin + D-glucuronate  (cytosol)
   Genes: 198214.7.1935_56.peg

127. Probenecid Acyl Beta-D-Glucuronide beta-glucuronidase
   H2O + Probenecid Acyl Beta-D-Glucuronide → D-glucuronate + H+ + Probenecid  (cytosol)
   Genes: 198214.7.1935_56.peg

128. Prontosil Glucuronide beta-glucuronidase
   H2O + Prontosil Glucuronide → D-glucuronate + Prontosil  (cytosol)
   Genes: 198214.7.1935_56.peg

129. Propranolol Glucuronide beta-glucuronidase
   H2O + Propranolol Glucuronide → D-glucuronate + Propranolol  (cytosol)
   Genes: 198214.7.1935_56.peg

130. Paroxetine Mii Glucuronide beta-glucuronidase
   H2O + Paroxetine Mii Glucuronide → D-glucuronate + H+ + Paroxetine Mii  (cytosol)
   Genes: 198214.7.1935_56.peg

131. Paroxetine Mi Glucuronide beta-glucuronidase
   H2O + Paroxetine Mi Glucuronide → D-glucuronate + H+ + Paroxetine Mi  (cytosol)
   Genes: 198214.7.1935_56.peg

132. pitavastatin-glucuronide beta-glucuronidase
   2 H2O + pitavastatin-glucuronide → 2 D-glucuronate + 2 H+ + pitavastatin  (cytosol)
   Genes: 198214.7.1935_56.peg

133. pravastatin glucuronide beta-glucuronidase
   H2O + pravastatin glucuronide → D-glucuronate + pravastatin  (cytosol)
   Genes: 198214.7.1935_56.peg

134. Lactam N-Glucuronide Of R406 beta-glucuronidase
   H2O + Lactam N-Glucuronide Of R406 → D-glucuronate + H+ + R406  (cytosol)
   Genes: 198214.7.1935_56.peg

135. Glucuronide R529 beta-glucuronidase
   H2O + Glucuronide R529 → D-glucuronate + H+ + R529  (cytosol)
   Genes: 198214.7.1935_56.peg

136. Regorafenib-glucuronide beta-glucuronidase
   H2O + regorafenib-N-ß-glucuronide → D-glucuronate + H+ + Regorafenib  (cytosol)
   Genes: 198214.7.1935_56.peg

137. Repaglinide Acyl-Beta-D-Glucuronide beta-glucuronidase
   H2O + Repaglinide Acyl-Beta-D-Glucuronide → D-glucuronate + H+ + Repaglinide  (cytosol)
   Genes: 198214.7.1935_56.peg

138. SKF 104557 Carbamyl Glucuronide beta-glucuronidase
   H2O + SKF 104557 Carbamyl Glucuronide → CO2 + D-glucuronate + H+ + SKF 104557 (N-Despropyl Ropinirole)  (cytosol)
   Genes: 198214.7.1935_56.peg

139. SKF 96990 Glucuronide beta-glucuronidase
   H2O + SKF 96990 Glucuronide → D-glucuronate + SKF 96990  (cytosol)
   Genes: 198214.7.1935_56.peg

140. SKF 89124 Glucuronide beta-glucuronidase
   H2O + SKF 89124 Glucuronide → D-glucuronate + Hydroxy Ropinirole  (cytosol)
   Genes: 198214.7.1935_56.peg

141. rosuvastatin-glucuronide beta-glucuronidase
   2 H2O + rosuvastatin-glucuronide → 2 D-glucuronate + 2 H+ + rosuvastatin  (cytosol)
   Genes: 198214.7.1935_56.peg

142. R-6-Hydroxywarfarin Glucuronate beta-glucuronidase
   R-6-Hydroxywarfarin Glucuronate + H2O → R-6-Hydroxywarfarin + D-glucuronate + 2 H+  (cytosol)
   Genes: 198214.7.1935_56.peg

143. R-7-Hydroxy Warfarin Glucuronate beta-glucuronidase
   R-7-Hydroxy Warfarin Glucuronate + H2O → R-7-Hydroxywarfarin + D-glucuronate + 2 H+  (cytosol)
   Genes: 198214.7.1935_56.peg

144. R-8-Hydroxywarfarin Glucuronate beta-glucuronidase
   R-8-Hydroxywarfarin Glucuronate + H2O → R-8-Hydroxywarfarin + D-glucuronate + 2 H+  (cytosol)
   Genes: 198214.7.1935_56.peg

145. SCH 488128 beta-glucuronidase
   H2O + SCH 488128 → Ezetimibe + D-glucuronate  (cytosol)
   Genes: 198214.7.1935_56.peg

146. SCH 57871 Glucuronide beta-glucuronidase
   H2O + SCH 57871 Glucuronide → D-glucuronate + SCH 57871  (cytosol)
   Genes: 198214.7.1935_56.peg

147. Selenate reductase (2-demethylmenaquinone), periplasmatic
   2-Demethylmenaquinol 8 [cytosol] + selenate [periplasm] → 2-Demethylmenaquinone 8 [cytosol] + H2O [periplasm] + selenite [periplasm]

148. Selenate reductase (Menaquinol), periplasmatic
   Menaquinol 8 [cytosol] + selenate [periplasm] → H2O [periplasm] + Menaquinone 8 [cytosol] + selenite [periplasm]

149. Nw 1689 Acyl Glucuronide beta-glucuronidase
   H2O + Nw 1689 Acyl Glucuronide → D-glucuronate + H+ + Nw 1689 (N-Dealkylated Safinamide)  (cytosol)
   Genes: 198214.7.1935_56.peg

150. Sulfathiazole Glucuronide beta-glucuronidase
   H2O + Sulfathiazole Glucuronide → D-glucuronate + Sulfathiazole  (cytosol)
   Genes: 198214.7.1935_56.peg

151. simvastatin-acyl-glucuronide beta-glucuronidase
   H2O + simvastatin-acyl-glucuronide → D-glucuronate + H+ + simvastatin dihydroxy acid form  (cytosol)
   Genes: 198214.7.1935_56.peg

152. 2-Sulfamoylacetylphenol Glucuronide beta-glucuronidase
   H2O + 2-Sulfamoylacetylphenol Glucuronide → D-glucuronate + H+ + 2-Sulfamoylacetylphenol  (cytosol)
   Genes: 198214.7.1935_56.peg

153. SN38 glucuronide beta-glucuronidase
   H2O + SN38 glucuronide → D-glucuronate + H+ + SN-38  (cytosol)
   Genes: 198214.7.1935_56.peg

154. Sulfinpyrazone Glucuronide beta-glucuronidase
   H2O + Sulfinpyrazone Glucuronide → D-glucuronate + Sulfinpyrazone  (cytosol)
   Genes: 198214.7.1935_56.peg

155. Sulfinpyrazone Sulfone Glucuronide beta-glucuronidase
   H2O + Sulfinpyrazone Sulfone Glucuronide → D-glucuronate + Sulfinpyrazone Sulfone  (cytosol)
   Genes: 198214.7.1935_56.peg

156. Sitagliptin M3 (Ether Glucuronide Conjugate Of A Hydroxylated Derivative) beta-glucuronidase
   H2O + Sitagliptin M3 (Ether Glucuronide Conjugate Of A Hydroxylated Derivative) → D-glucuronate + Sitagliptin  (cytosol)
   Genes: 198214.7.1935_56.peg

157. Sitagliptin M4 (N-Carbomyl Glucuronide Conjugate) beta-glucuronidase
   H2O + H+ + Sitagliptin M4 (N-Carbomyl Glucuronide Conjugate) → CO2 + D-glucuronate + Sitagliptin  (cytosol)
   Genes: 198214.7.1935_56.peg

158. S-4-Hydroxywarfarin Glucuronate beta-glucuronidase
   S-4-Hydroxywarfarin Glucuronate + H2O → S-4-Hydroxywarfarin + D-glucuronate + 2 H+  (cytosol)
   Genes: 198214.7.1935_56.peg

159. S-6-Hydroxywarfarin Glucuronate beta-glucuronidase
   S-6-Hydroxywarfarin Glucuronate + H2O → S-6-Hydroxywarfarin + D-glucuronate + 2 H+  (cytosol)
   Genes: 198214.7.1935_56.peg

160. N-(2-Methyl-3-Chlorophenyl)-Anthranilic Acid beta-glucuronidase
   H2O + N-(2-Methyl-3-Chlorophenyl)-Anthranilic Acid → D-glucuronate + H+ + Tolfenamic Acid  (cytosol)
   Genes: 198214.7.1935_56.peg

161. Troglitazone Glucuronide beta-glucuronidase
   H2O + Troglitazone Glucuronide → D-glucuronate + Troglitazone  (cytosol)
   Genes: 198214.7.1935_56.peg

162. NAD(P) transhydrogenase, periplasmatic, EC 1.6.1.1
   2 H+ [periplasm] + NADH [cytosol] + NADP+ [cytosol] → 2 H+ [cytosol] + NAD+ [cytosol] + NADPH [cytosol]

163. N-(2-Hydroxymethyl-3-Chlorophenyl)-Anthranilic Acid beta-glucuronidase
   H2O + N-(2-Hydroxymethyl-3-Chlorophenyl)-Anthranilic Acid → D-glucuronate + H+ + Tolfenamic Acid 2  (cytosol)
   Genes: 198214.7.1935_56.peg

164. N-(2-Hydroxymethyl-3-Chloro-4-Hydroxyphenyl)-Anthranilic Acid beta-glucuronidase
   H2O + N-(2-Hydroxymethyl-3-Chloro-4-Hydroxyphenyl)-Anthranilic Acid → D-glucuronate + H+ + Tolfenamic Acid 2A  (cytosol)
   Genes: 198214.7.1935_56.peg

165. N-(2-Formyl-3-Chlorophenyl) Anthranilic Acid beta-glucuronidase
   H2O + N-(2-Formyl-3-Chlorophenyl) Anthranilic Acid → D-glucuronate + H+ + Tolfenamic Acid 3  (cytosol)
   Genes: 198214.7.1935_56.peg

166. Tolfenamic Acid M4A beta-glucuronidase
   H2O + Tolfenamic Acid M4A → D-glucuronate + H+ + Tolfenamic Acid 1A  (cytosol)
   Genes: 198214.7.1935_56.peg

167. N-(2-Methyl-3- Chloro-4-Hydroxyphenyl)-Anthranilic Acid beta-glucuronidase
   H2O + N-(2-Methyl-3- Chloro-4-Hydroxyphenyl)-Anthranilic Acid → D-glucuronate + H+ + Tolfenamic Acid 1A  (cytosol)
   Genes: 198214.7.1935_56.peg

168. Tolfenamic Acid M5A beta-glucuronidase
   H2O + Tolfenamic Acid M5A → D-glucuronate + Tolfenamic Acid 1B  (cytosol)
   Genes: 198214.7.1935_56.peg

169. Tolfenamic Acid M5B beta-glucuronidase
   H2O + Tolfenamic Acid M5B → D-glucuronate + N-(2-Methyl-3-Chloro-5-Hydroxyphenyl)-Anthranilic Acid  (cytosol)
   Genes: 198214.7.1935_56.peg

170. N-(2-Methyl-3-Chloro-5-Hydroxyphenyl)-Anthranilic Acid beta-glucuronidase
   H2O + N-(2-Methyl-3-Chloro-5-Hydroxyphenyl)-Anthranilic Acid → D-glucuronate + H+ + Tolfenamic Acid 1B  (cytosol)
   Genes: 198214.7.1935_56.peg

171. N-(2-Carboxy-3-Chlorophenyl)-Anthranilic Acid beta-glucuronidase
   H2O + N-(2-Carboxy-3-Chlorophenyl)-Anthranilic Acid → D-glucuronate + H+ + Tolfenamic Acid 4  (cytosol)
   Genes: 198214.7.1935_56.peg

172. N-(2-Methyl-3-Chloro-4-Metoxyphenyl)-Anthranilic Acid beta-glucuronidase
   H2O + N-(2-Methyl-3-Chloro-4-Metoxyphenyl)-Anthranilic Acid → D-glucuronate + H+ + Tolfenamic Acid 1X  (cytosol)
   Genes: 198214.7.1935_56.peg

173. Telmisartan Glucuronide beta-glucuronidase
   H2O + Telmisartan Glucuronide → D-glucuronate + H+ + Telmisartan  (cytosol)
   Genes: 198214.7.1935_56.peg

174. Tolcapone N-Acetyl Amino Glucuronide beta-glucuronidase
   H2O + Tolcapone N-Acetyl Amino Glucuronide → D-glucuronate + Tolcapone N-Acetyl Amino Metabolite  (cytosol)
   Genes: 198214.7.1935_56.peg

175. Tolcapone Amine Glucuronide beta-glucuronidase
   H2O + Tolcapone Amine Glucuronide → D-glucuronate + Tolcapone Amine Derivative  (cytosol)
   Genes: 198214.7.1935_56.peg

176. Tolcapone 3-Beta-D-Glucuronide beta-glucuronidase
   H2O + Tolcapone 3-Beta-D-Glucuronide → D-glucuronate + Tolcapone  (cytosol)
   Genes: 198214.7.1935_56.peg

177. Tempol 1-O-Glucuronide And 4-O-Glucoside beta-glucuronidase
   H2O + Tempol 1-O-Glucuronide And 4-O-Glucoside → D-glucuronate + H+ + Tempol 4-O-Glucoside  (cytosol)
   Genes: 198214.7.1935_56.peg

178. Tempol 4-O-Glucuronide beta-glucuronidase
   H2O + Tempol 4-O-Glucuronide → D-glucuronate + H+ + Tempol Hydroxylamine  (cytosol)
   Genes: 198214.7.1935_56.peg

179. thiomethyl-sulphoxide-acetaminophen-glucuronide beta-glucuronidase
   H2O + thiomethyl-sulphoxide-acetaminophen-glucuronide → D-glucuronate + thiomethyl-sulphoxide-conjugate-acetaminophen  (cytosol)
   Genes: 198214.7.1935_56.peg

180. Eltrombopag M3 (Glucuronide Conjugate) beta-glucuronidase
   2 S-Adenosyl-L-homocysteine + Eltrombopag M3 (Glucuronide Conjugate) + 4 H+ + 2 NADH → 2 S-Adenosyl-L-methionine + D-glucuronate + 2 NAD+ + Sb-611855 (Intermediate Of M3)  (cytosol)
   Genes: 198214.7.1935_56.peg

181. glucuronide-conjugate of 3-methoxy-acetaminophen beta-glucuronidase
   S-Adenosyl-L-methionine + glucuronide-conjugate of 3-methoxy-acetaminophen + H2O → 3-methoxy-acetaminophen + S-Adenosyl-L-homocysteine + D-glucuronate + H+  (cytosol)
   Genes: 198214.7.1935_56.peg